One subsystem of YL2 (AGStecher/OMM12-Resource), a genome-scale metabolic model of Bifidobacterium animalis: 23 reactions and 5 genes.

1. (S)-malate hydro-lyase (fumarate-forming), EC 4.2.1.2
   L-Malate <=> H2O + Fumarate  (cytosol)
   Genes: QQQ90012_1

2. fumarate reductase, EC 1.3.5.1
   Fumarate + Menaquinol 8 => Succinate + Menaquinone 8  (cytosol)
   Genes: QQQ89984_1

3. Succinate:CoA ligase (ADP-forming), EC 6.2.1.5
   ATP + CoA + Succinate <=> ADP + Phosphate + Succinyl-CoA  (cytosol)
   Genes: QQQ90179_1 and QQQ90180_1

4. fumarate reductase complex (i.e. FRD, involved in anaerobic respiration, repressed in aerobic respiration), EC 1.3.5.1
   Succinate + Ubiquinone-8 => Fumarate + Ubiquinol-8  (cytosol)
   Genes: QQQ89984_1

5. fumarate reductase, EC 1.3.5.1
   Fumarate + 2-Demethylmenaquinol 8 => Succinate + 2-Demethylmenaquinone 8  (cytosol)
   Genes: QQQ89984_1

6. Succinic dehydrogenase, EC 1.3.5.1
   Succinate + Ubiquinone-6 => Fumarate + Ubiquinol-6  (cytosol)
   Genes: QQQ89984_1

7. succinate dehydrogenase (menaquinol 7:0 proton), EC 1.3.5.1
   Fumarate [cytosol] + mql7 [extracellular space] <=> Succinate [cytosol] + Menaquinone 7 [extracellular space]
   Genes: QQQ89984_1

8. succinate dehydrogenase (methylmenaquinol 7: 0proton), EC 1.3.5.1
   Fumarate [cytosol] + methymenaquinol 7 [extracellular space] => Succinate [cytosol] + methylmenaquinone 7 [extracellular space]
   Genes: QQQ89984_1

9. citrate hydroxymutase, EC 4.2.1.3, 4.2.1.4
   Citrate <=> Isocitrate  (cytosol)

10. Isocitrate:NADP+ oxidoreductase (decarboxylating), EC 1.1.1.42
   NADP + Isocitrate => CO2 + 2-Oxoglutarate + NADPH  (cytosol)
   Genes: QQQ90221_1

11. Isocitrate:NADP+ oxidoreductase (decarboxylating), EC 1.1.1.42
   NADP + Isocitrate <=> H+ + NADPH + Oxalosuccinate  (cytosol)
   Genes: QQQ90221_1

12. oxalosuccinate carboxy-lyase (2-oxoglutarate-forming), EC 1.1.1.42
   H+ + Oxalosuccinate => CO2 + 2-Oxoglutarate  (cytosol)
   Genes: QQQ90221_1

13. Isocitrate:NADP+ oxidoreductase, EC 1.1.1.42
   NADP + D-threo-Isocitric acid <=> H+ + NADPH + Oxalosuccinate  (cytosol)
   Genes: QQQ90221_1

14. Isocitrate:NADP+ oxidoreductase, EC 1.1.1.42
   NADP + D-erythro-Isocitric acid <=> H+ + NADPH + Oxalosuccinate  (cytosol)
   Genes: QQQ90221_1

15. isocitrate hydro-lyase (cis-aconitate-forming), EC 4.2.1.3, 4.2.1.4
   Isocitrate <=> H2O + cis-Aconitate  (cytosol)

16. citrate hydro-lyase (cis-aconitate-forming), EC 4.2.1.3, 4.2.1.4
   Citrate <=> H2O + cis-Aconitate  (cytosol)

17. isocitrate hydro-lyase (cis-aconitate-forming), EC 4.2.1.3, 4.2.1.4
   D-threo-Isocitric acid <=> H2O + cis-Aconitate  (cytosol)

18. isocitrate hydro-lyase (cis-aconitate-forming), EC 4.2.1.3, 4.2.1.4
   D-erythro-Isocitric acid <=> H2O + cis-Aconitate  (cytosol)

19. Itaconate:CoA ligase (ADP-forming), EC 6.2.1.5
   H+ + ATP + CoA + Itaconate <=> ADP + Phosphate + Itaconyl-CoA  (cytosol)
   Genes: QQQ90179_1 and QQQ90180_1

20. citrate hydroxymutase, EC 4.2.1.3, 4.2.1.4
   Citrate <=> D-threo-Isocitric acid  (cytosol)

21. Isocitrate:NADP+ oxidoreductase (decarboxylating), EC 1.1.1.42
   NADP + D-threo-Isocitric acid => CO2 + 2-Oxoglutarate + NADPH  (cytosol)
   Genes: QQQ90221_1

22. citrate hydroxymutase, EC 4.2.1.3, 4.2.1.4
   Citrate <=> D-erythro-Isocitric acid  (cytosol)

23. Isocitrate:NADP+ oxidoreductase (decarboxylating), EC 1.1.1.42
   NADP + D-erythro-Isocitric acid => CO2 + 2-Oxoglutarate + NADPH  (cytosol)
   Genes: QQQ90221_1

Subsystem: reductive TCA cycle I